blankName (saracardoso/Metabolic_Models): Formation and hydrolysis of cholesterol esters
Organism: Homo sapiens
173 reactions and 4 genes.

- cholesterol-ester-laur + H2O -> cholesterol + H+ + lauric acid in the lysosome. MAR03538 (EC 3.1.1.13), encoded by LIPA or CEL.
- cholesterol-ester-tridec + H2O -> cholesterol + H+ + tridecylic acid in the lysosome. MAR03539 (EC 3.1.1.13), encoded by LIPA or CEL.
- cholesterol-ester-myrist + H2O -> cholesterol + H+ + myristic acid in the lysosome. MAR03540 (EC 3.1.1.13), encoded by LIPA or CEL.
- cholesterol-ester-9-tetrade + H2O -> (9E)-tetradecenoic acid + cholesterol + H+ in the lysosome. MAR03541 (EC 3.1.1.13), encoded by LIPA or CEL.
- cholesterol-ester-7-tetrade + H2O -> (7Z)-tetradecenoic acid + cholesterol + H+ in the lysosome. MAR03542 (EC 3.1.1.13), encoded by LIPA or CEL.
- cholesterol-ester-5-tetra + H2O -> cholesterol + H+ + physeteric acid in the lysosome. MAR03543 (EC 3.1.1.13), encoded by LIPA or CEL.
- cholesterol-ester-penta + H2O -> cholesterol + H+ + pentadecylic acid in the lysosome. MAR03544 (EC 3.1.1.13), encoded by LIPA or CEL.
- cholesterol-ester-palm + H2O -> cholesterol + H+ + palmitate in the lysosome. MAR03545 (EC 3.1.1.13), encoded by LIPA or CEL. PMID 11230747, 8112342.
- cholesterol-ester-7-hexa + H2O -> 7-palmitoleic acid + cholesterol + H+ in the lysosome. MAR03546 (EC 3.1.1.13), encoded by LIPA or CEL.
- cholesterol-ester-palmn + H2O -> cholesterol + H+ + palmitolate in the lysosome. MAR03547 (EC 3.1.1.13), encoded by LIPA or CEL.
- cholesterol-ester-hepta + H2O -> cholesterol + H+ + margaric acid in the lysosome. MAR03548 (EC 3.1.1.13), encoded by LIPA or CEL.
- cholesterol-ester-10-hepta + H2O -> (10Z)-heptadecenoic acid + cholesterol + H+ in the lysosome. MAR03549 (EC 3.1.1.13), encoded by LIPA or CEL.
- cholesterol-ester-9-heptade + H2O -> 9-heptadecylenic acid + cholesterol + H+ in the lysosome. MAR03550 (EC 3.1.1.13), encoded by LIPA or CEL.
- cholesterol-ester-stea + H2O -> cholesterol + H+ + stearate in the lysosome. MAR03551 (EC 3.1.1.13), encoded by LIPA or CEL. PMID 11230747, 8112342.
- cholesterol-ester-ol + H2O -> cholesterol + H+ + oleate in the lysosome. MAR03552 (EC 3.1.1.13), encoded by LIPA or CEL. PMID 11230747, 8112342.
- cholesterol-ester-13-octade + H2O -> (13Z)-octadecenoic acid + cholesterol + H+ in the lysosome. MAR03553 (EC 3.1.1.13), encoded by LIPA or CEL.
- cholesterol-ester-cis-vac + H2O -> cholesterol + cis-vaccenic acid + H+ in the lysosome. MAR03554 (EC 3.1.1.13), encoded by LIPA or CEL.
- cholesterol-ester-9-octa + H2O -> cholesterol + elaidate + H+ in the lysosome. MAR03555 (EC 3.1.1.13), encoded by LIPA or CEL.
- cholesterol-ester-7-octade + H2O -> (7Z)-octadecenoic acid + cholesterol + H+ in the lysosome. MAR03556 (EC 3.1.1.13), encoded by LIPA or CEL.
- cholesterol-ester-6,9-octa + H2O -> (6Z,9Z)-octadecadienoic acid + cholesterol + H+ in the lysosome. MAR03557 (EC 3.1.1.13), encoded by LIPA or CEL.
- cholesterol-ester-nanode + H2O -> cholesterol + H+ + nonadecylic acid in the lysosome. MAR03558 (EC 3.1.1.13), encoded by LIPA or CEL.
- cholesterol-ester-eico + H2O -> cholesterol + eicosanoate + H+ in the lysosome. MAR03559 (EC 3.1.1.13), encoded by LIPA or CEL.
- cholesterol-ester-13-eicose + H2O -> (13Z)-eicosenoic acid + cholesterol + H+ in the lysosome. MAR03560 (EC 3.1.1.13), encoded by LIPA or CEL.
- cholesterol-ester-11-eico + H2O -> cholesterol + cis-gondoic acid + H+ in the lysosome. MAR03561 (EC 3.1.1.13), encoded by LIPA or CEL.
- cholesterol-ester-9-eicose + H2O -> 9-eicosenoic acid + cholesterol + H+ in the lysosome. MAR03562 (EC 3.1.1.13), encoded by LIPA or CEL.
- cholesterol-ester-8,11-eico + H2O -> 8,11-eicosadienoic acid + cholesterol + H+ in the lysosome. MAR03563 (EC 3.1.1.13), encoded by LIPA or CEL.
- cholesterol-ester-5,8,11-eico + H2O -> cholesterol + H+ + mead acid in the lysosome. MAR03564 (EC 3.1.1.13), encoded by LIPA or CEL.
- cholesterol-ester-heneico + H2O -> cholesterol + H+ + henicosanoic acid in the lysosome. MAR03565 (EC 3.1.1.13), encoded by LIPA or CEL.
- cholesterol-ester-docosa + H2O -> behenic acid + cholesterol + H+ in the lysosome. MAR03566 (EC 3.1.1.13), encoded by LIPA or CEL.
- cholesterol-ester-13-docose + H2O -> cholesterol + cis-erucic acid + H+ in the lysosome. MAR03567 (EC 3.1.1.13), encoded by LIPA or CEL.
- cholesterol-ester-11-docose + H2O -> cholesterol + cis-cetoleic acid + H+ in the lysosome. MAR03568 (EC 3.1.1.13), encoded by LIPA or CEL.
- cholesterol-ester-trico + H2O -> cholesterol + H+ + tricosanoic acid in the lysosome. MAR03569 (EC 3.1.1.13), encoded by LIPA or CEL.
- cholesterol-ester-tetraco + H2O -> cholesterol + H+ + lignocerate in the lysosome. MAR03570 (EC 3.1.1.13), encoded by LIPA or CEL.
- cholesterol-ester-15-tetra + H2O -> cholesterol + H+ + nervonic acid in the lysosome. MAR03571 (EC 3.1.1.13), encoded by LIPA or CEL.
- cholesterol-ester-hexacosa + H2O -> cerotic acid + cholesterol + H+ in the lysosome. MAR03572 (EC 3.1.1.13), encoded by LIPA or CEL.
- cholesterol-ester-hexecose + H2O -> cholesterol + H+ + ximenic acid in the lysosome. MAR03573 (EC 3.1.1.13), encoded by LIPA or CEL.
- cholesterol-ester-linolen + H2O -> cholesterol + H+ + linolenate in the lysosome. MAR03574 (EC 3.1.1.13), encoded by LIPA or CEL.
- cholesterol-ester-6,9,12,15-octa + H2O -> cholesterol + H+ + stearidonic acid in the lysosome. MAR03575 (EC 3.1.1.13), encoded by LIPA or CEL.
- cholesterol-ester-8,11,14,17-eico + H2O -> cholesterol + H+ + omega-3-arachidonic acid in the lysosome. MAR03576 (EC 3.1.1.13), encoded by LIPA or CEL.
- cholesterol-ester-5,8,11,14,17-eico + H2O -> cholesterol + EPA + H+ in the lysosome. MAR03577 (EC 3.1.1.13), encoded by LIPA or CEL.
- cholesterol-ester-7,10,13,16,19-docosa + H2O -> cholesterol + DPA + H+ in the lysosome. MAR03578 (EC 3.1.1.13), encoded by LIPA or CEL.
- cholesterol-ester-9,12,15,18,21-tetra + H2O -> (9Z,12Z,15Z,18Z,21Z)-TPA + cholesterol + H+ in the lysosome. MAR03579 (EC 3.1.1.13), encoded by LIPA or CEL.
- cholesterol-ester-6,9,12,15,18,21-tetra + H2O -> (6Z,9Z,12Z,15Z,18Z,21Z)-THA + cholesterol + H+ in the lysosome. MAR03580 (EC 3.1.1.13), encoded by LIPA or CEL.
- cholesterol-ester-4,7,10,13,16,19-doco + H2O -> cholesterol + DHA + H+ in the lysosome. MAR03581 (EC 3.1.1.13), encoded by LIPA or CEL.
- cholesterol-ester-11,14,17-eico + H2O -> (11Z,14Z,17Z)-eicosatrienoic acid + cholesterol + H+ in the lysosome. MAR03582 (EC 3.1.1.13), encoded by LIPA or CEL.
- cholesterol-ester-13,16,19-doco + H2O -> 13,16,19-docosatrienoic acid + cholesterol + H+ in the lysosome. MAR03583 (EC 3.1.1.13), encoded by LIPA or CEL.
- cholesterol-ester-10,13,16,19-docosa + H2O -> 10,13,16,19-docosatetraenoic acid + cholesterol + H+ in the lysosome. MAR03584 (EC 3.1.1.13), encoded by LIPA or CEL.
- cholesterol-ester-12,15,18,21-tetracosa + H2O -> 12,15,18,21-tetracosatetraenoic acid + cholesterol + H+ in the lysosome. MAR03585 (EC 3.1.1.13), encoded by LIPA or CEL.
- cholesterol-ester-lin + H2O -> cholesterol + H+ + linoleate in the lysosome. MAR03586 (EC 3.1.1.13), encoded by LIPA or CEL. PMID 11230747, 8112342.
- cholesterol-ester-gamma-lin + H2O -> cholesterol + gamma-linolenate + H+ in the lysosome. MAR03587 (EC 3.1.1.13), encoded by LIPA or CEL.
- cholesterol-ester-dihomo-gamma + H2O -> cholesterol + dihomo-gamma-linolenate + H+ in the lysosome. MAR03588 (EC 3.1.1.13), encoded by LIPA or CEL.
- cholesterol-ester-arach + H2O -> arachidonate + cholesterol + H+ in the lysosome. MAR03589 (EC 3.1.1.13), encoded by LIPA or CEL. PMID 11230747, 8112342.
- cholesterol-ester-7,10,13,16-docosa + H2O -> adrenic acid + cholesterol + H+ in the lysosome. MAR03590 (EC 3.1.1.13), encoded by LIPA or CEL.
- cholesterol-ester-9,12,15,18-tetraco + H2O -> (9Z,12Z,15Z,18Z)-TTA + cholesterol + H+ in the lysosome. MAR03591 (EC 3.1.1.13), encoded by LIPA or CEL.
- cholesterol-ester-6,9,12,15,18-tetraco + H2O -> (6Z,9Z,12Z,15Z,18Z)-TPA + cholesterol + H+ in the lysosome. MAR03592 (EC 3.1.1.13), encoded by LIPA or CEL.
- cholesterol-ester-4,7,10,13,16-docosa + H2O -> (4Z,7Z,10Z,13Z,16Z)-DPA + cholesterol + H+ in the lysosome. MAR03593 (EC 3.1.1.13), encoded by LIPA or CEL.
- cholesterol-ester-11,14-eicosa + H2O -> (11Z,14Z)-eicosadienoic acid + cholesterol + H+ in the lysosome. MAR03594 (EC 3.1.1.13), encoded by LIPA or CEL.
- cholesterol-ester-13,16-docosa + H2O -> (13Z,16Z)-docosadienoic acid + cholesterol + H+ in the lysosome. MAR03595 (EC 3.1.1.13), encoded by LIPA or CEL.
- cholesterol-ester-10,13,16-docosa + H2O -> 10,13,16-docosatriynoic acid + cholesterol + H+ in the lysosome. MAR03596 (EC 3.1.1.13), encoded by LIPA or CEL.
- cholesterol + lauroyl-CoA -> cholesterol-ester-laur + CoA in the endoplasmic reticulum. MAR03625 (EC 2.3.1.26), encoded by SOAT1 or SOAT2.
- cholesterol-ester-laur + H2O -> cholesterol + H+ + lauric acid in the endoplasmic reticulum. MAR03684 (EC 3.1.1.13), encoded by LIPA or CEL.
- cholesterol + tridecanoyl-CoA -> cholesterol-ester-tridec + CoA in the endoplasmic reticulum. MAR03626 (EC 2.3.1.26), encoded by SOAT1 or SOAT2.
- cholesterol-ester-tridec + H2O -> cholesterol + H+ + tridecylic acid in the endoplasmic reticulum. MAR03685 (EC 3.1.1.13), encoded by LIPA or CEL.
- cholesterol + myristoyl-CoA -> cholesterol-ester-myrist + CoA in the endoplasmic reticulum. MAR03627 (EC 2.3.1.26), encoded by SOAT1 or SOAT2.
- cholesterol-ester-myrist + H2O -> cholesterol + H+ + myristic acid in the endoplasmic reticulum. MAR03686 (EC 3.1.1.13), encoded by LIPA or CEL.
- (9E)-tetradecenoyl-CoA + cholesterol -> cholesterol-ester-9-tetrade + CoA in the endoplasmic reticulum. MAR03628 (EC 2.3.1.26), encoded by SOAT1 or SOAT2.
- cholesterol-ester-9-tetrade + H2O -> (9E)-tetradecenoic acid + cholesterol + H+ in the endoplasmic reticulum. MAR03687 (EC 3.1.1.13), encoded by LIPA or CEL.
- (7Z)-tetradecenoyl-CoA + cholesterol -> cholesterol-ester-7-tetrade + CoA in the endoplasmic reticulum. MAR03629 (EC 2.3.1.26), encoded by SOAT1 or SOAT2.
- cholesterol-ester-7-tetrade + H2O -> (7Z)-tetradecenoic acid + cholesterol + H+ in the endoplasmic reticulum. MAR03688 (EC 3.1.1.13), encoded by LIPA or CEL.
- 5-tetradecenoyl-CoA + cholesterol -> cholesterol-ester-5-tetra + CoA in the endoplasmic reticulum. MAR03630 (EC 2.3.1.26), encoded by SOAT1 or SOAT2.
- cholesterol-ester-5-tetra + H2O -> cholesterol + H+ + physeteric acid in the endoplasmic reticulum. MAR03689 (EC 3.1.1.13), encoded by LIPA or CEL.
- cholesterol + pentadecanoyl-CoA -> cholesterol-ester-penta + CoA in the endoplasmic reticulum. MAR03631 (EC 2.3.1.26), encoded by SOAT1 or SOAT2.
- cholesterol-ester-penta + H2O -> cholesterol + H+ + pentadecylic acid in the endoplasmic reticulum. MAR03690 (EC 3.1.1.13), encoded by LIPA or CEL.
- cholesterol + palmitoyl-CoA -> cholesterol-ester-palm + CoA in the endoplasmic reticulum. MAR03632 (EC 2.3.1.26), encoded by SOAT1 or SOAT2. PMID 2760547, 7822296, 9242919.
- cholesterol-ester-palm + H2O -> cholesterol + H+ + palmitate in the endoplasmic reticulum. MAR03691 (EC 3.1.1.13), encoded by LIPA or CEL. PMID 11230747, 8112342.
- 7-hexadecenoyl-CoA + cholesterol -> cholesterol-ester-7-hexa + CoA in the endoplasmic reticulum. MAR03633 (EC 2.3.1.26), encoded by SOAT1 or SOAT2.
- cholesterol-ester-7-hexa + H2O -> 7-palmitoleic acid + cholesterol + H+ in the endoplasmic reticulum. MAR03692 (EC 3.1.1.13), encoded by LIPA or CEL.
- cholesterol + palmitoleoyl-CoA -> cholesterol-ester-palmn + CoA in the endoplasmic reticulum. MAR03634 (EC 2.3.1.26), encoded by SOAT1 or SOAT2. PMID 2760547, 7822296, 9242919.
- cholesterol-ester-palmn + H2O -> cholesterol + H+ + palmitolate in the endoplasmic reticulum. MAR03693 (EC 3.1.1.13), encoded by LIPA or CEL. PMID 11230747, 8112342.
- cholesterol + heptadecanoyl-CoA -> cholesterol-ester-hepta + CoA in the endoplasmic reticulum. MAR03635 (EC 2.3.1.26), encoded by SOAT1 or SOAT2.
- cholesterol-ester-hepta + H2O -> cholesterol + H+ + margaric acid in the endoplasmic reticulum. MAR03694 (EC 3.1.1.13), encoded by LIPA or CEL.
- (10Z)-heptadecenoyl-CoA + cholesterol -> cholesterol-ester-10-hepta + CoA in the endoplasmic reticulum. MAR03636 (EC 2.3.1.26), encoded by SOAT1 or SOAT2.
- cholesterol-ester-10-hepta + H2O -> (10Z)-heptadecenoic acid + cholesterol + H+ in the endoplasmic reticulum. MAR03695 (EC 3.1.1.13), encoded by LIPA or CEL.
- 9-heptadecenoyl-CoA + cholesterol -> cholesterol-ester-9-heptade + CoA in the endoplasmic reticulum. MAR03637 (EC 2.3.1.26), encoded by SOAT1 or SOAT2.
- cholesterol-ester-9-heptade + H2O -> 9-heptadecylenic acid + cholesterol + H+ in the endoplasmic reticulum. MAR03696 (EC 3.1.1.13), encoded by LIPA or CEL.
- cholesterol + stearoyl-CoA -> cholesterol-ester-stea + CoA in the endoplasmic reticulum. MAR03638 (EC 2.3.1.26), encoded by SOAT1 or SOAT2. PMID 2760547, 7822296, 9242919.
- cholesterol-ester-stea + H2O -> cholesterol + H+ + stearate in the endoplasmic reticulum. MAR03697 (EC 3.1.1.13), encoded by LIPA or CEL. PMID 11230747, 8112342.
- (13Z)-octadecenoyl-CoA + cholesterol -> cholesterol-ester-13-octade + CoA in the endoplasmic reticulum. MAR03639 (EC 2.3.1.26), encoded by SOAT1 or SOAT2.
- cholesterol-ester-13-octade + H2O -> (13Z)-octadecenoic acid + cholesterol + H+ in the endoplasmic reticulum. MAR03698 (EC 3.1.1.13), encoded by LIPA or CEL.
- cholesterol + cis-vaccenoyl-CoA -> cholesterol-ester-cis-vac + CoA in the endoplasmic reticulum. MAR03640 (EC 2.3.1.26), encoded by SOAT1 or SOAT2.
- cholesterol-ester-cis-vac + H2O -> cholesterol + cis-vaccenic acid + H+ in the endoplasmic reticulum. MAR03699 (EC 3.1.1.13), encoded by LIPA or CEL.
- cholesterol + oleoyl-CoA -> cholesterol-ester-ol + CoA in the endoplasmic reticulum. MAR03641 (EC 2.3.1.26), encoded by SOAT1 or SOAT2. PMID 2760547, 7822296, 9242919.
- cholesterol-ester-ol + H2O -> cholesterol + H+ + oleate in the endoplasmic reticulum. MAR03700 (EC 3.1.1.13), encoded by LIPA or CEL. PMID 11230747, 8112342.
- (9E)-octadecenoyl-CoA + cholesterol -> cholesterol-ester-9-octa + CoA in the endoplasmic reticulum. MAR03642 (EC 2.3.1.26), encoded by SOAT1 or SOAT2.
- cholesterol-ester-9-octa + H2O -> cholesterol + elaidate + H+ in the endoplasmic reticulum. MAR03701 (EC 3.1.1.13), encoded by LIPA or CEL.
- (7Z)-octadecenoyl-CoA + cholesterol -> cholesterol-ester-7-octade + CoA in the endoplasmic reticulum. MAR03643 (EC 2.3.1.26), encoded by SOAT1 or SOAT2.
- (6Z,9Z)-octadecadienoyl-CoA + cholesterol -> cholesterol-ester-6,9-octa + CoA in the endoplasmic reticulum. MAR03644 (EC 2.3.1.26), encoded by SOAT1 or SOAT2.
- cholesterol-ester-6,9-octa + H2O -> (6Z,9Z)-octadecadienoic acid + cholesterol + H+ in the endoplasmic reticulum. MAR03703 (EC 3.1.1.13), encoded by LIPA or CEL.
- cholesterol + nonadecanoyl-CoA -> cholesterol-ester-nanode + CoA in the endoplasmic reticulum. MAR03645 (EC 2.3.1.26), encoded by SOAT1 or SOAT2.
- cholesterol-ester-nanode + H2O -> cholesterol + H+ + nonadecylic acid in the endoplasmic reticulum. MAR03704 (EC 3.1.1.13), encoded by LIPA or CEL.
- cholesterol + eicosanoyl-CoA -> cholesterol-ester-eico + CoA in the endoplasmic reticulum. MAR03646 (EC 2.3.1.26), encoded by SOAT1 or SOAT2.
- cholesterol-ester-eico + H2O -> cholesterol + eicosanoate + H+ in the endoplasmic reticulum. MAR03705 (EC 3.1.1.13), encoded by LIPA or CEL.
- (13Z)-eicosenoyl-CoA + cholesterol -> cholesterol-ester-13-eicose + CoA in the endoplasmic reticulum. MAR03647 (EC 2.3.1.26), encoded by SOAT1 or SOAT2.
- cholesterol-ester-13-eicose + H2O -> (13Z)-eicosenoic acid + cholesterol + H+ in the endoplasmic reticulum. MAR03706 (EC 3.1.1.13), encoded by LIPA or CEL.
- (11Z)-eicosenoyl-CoA + cholesterol -> cholesterol-ester-11-eico + CoA in the endoplasmic reticulum. MAR03648 (EC 2.3.1.26), encoded by SOAT1 or SOAT2.
- cholesterol-ester-11-eico + H2O -> cholesterol + cis-gondoic acid + H+ in the endoplasmic reticulum. MAR03707 (EC 3.1.1.13), encoded by LIPA or CEL.
- 9-eicosenoyl-CoA + cholesterol -> cholesterol-ester-9-eicose + CoA in the endoplasmic reticulum. MAR03649 (EC 2.3.1.26), encoded by SOAT1 or SOAT2.
- cholesterol-ester-9-eicose + H2O -> 9-eicosenoic acid + cholesterol + H+ in the endoplasmic reticulum. MAR03708 (EC 3.1.1.13), encoded by LIPA or CEL.
- (8Z,11Z)-eicosadienoyl-CoA + cholesterol -> cholesterol-ester-8,11-eico + CoA in the endoplasmic reticulum. MAR03650 (EC 2.3.1.26), encoded by SOAT1 or SOAT2.
- cholesterol-ester-8,11-eico + H2O -> 8,11-eicosadienoic acid + cholesterol + H+ in the endoplasmic reticulum. MAR03709 (EC 3.1.1.13), encoded by LIPA or CEL.
- (5Z,8Z,11Z)-eicosatrienoyl-CoA + cholesterol -> cholesterol-ester-5,8,11-eico + CoA in the endoplasmic reticulum. MAR03651 (EC 2.3.1.26), encoded by SOAT1 or SOAT2.
- cholesterol-ester-5,8,11-eico + H2O -> cholesterol + H+ + mead acid in the endoplasmic reticulum. MAR03710 (EC 3.1.1.13), encoded by LIPA or CEL.
- cholesterol + heneicosanoyl-CoA -> cholesterol-ester-heneico + CoA in the endoplasmic reticulum. MAR03652 (EC 2.3.1.26), encoded by SOAT1 or SOAT2.
- cholesterol-ester-heneico + H2O -> cholesterol + H+ + henicosanoic acid in the endoplasmic reticulum. MAR03711 (EC 3.1.1.13), encoded by LIPA or CEL.
- cholesterol + docosanoyl-CoA -> cholesterol-ester-docosa + CoA in the endoplasmic reticulum. MAR03653 (EC 2.3.1.26), encoded by SOAT1 or SOAT2.
- cholesterol-ester-docosa + H2O -> behenic acid + cholesterol + H+ in the endoplasmic reticulum. MAR03712 (EC 3.1.1.13), encoded by LIPA or CEL.
- (13Z)-docosenoyl-CoA + cholesterol -> cholesterol-ester-13-docose + CoA in the endoplasmic reticulum. MAR03654 (EC 2.3.1.26), encoded by SOAT1 or SOAT2.
- cholesterol-ester-13-docose + H2O -> cholesterol + cis-erucic acid + H+ in the endoplasmic reticulum. MAR03713 (EC 3.1.1.13), encoded by LIPA or CEL.
- (11Z)-docosenoyl-CoA + cholesterol -> cholesterol-ester-11-docose + CoA in the endoplasmic reticulum. MAR03655 (EC 2.3.1.26), encoded by SOAT1 or SOAT2.
- cholesterol-ester-11-docose + H2O -> cholesterol + cis-cetoleic acid + H+ in the endoplasmic reticulum. MAR03714 (EC 3.1.1.13), encoded by LIPA or CEL.
- cholesterol + tricosanoyl-CoA -> cholesterol-ester-trico + CoA in the endoplasmic reticulum. MAR03656 (EC 2.3.1.26), encoded by SOAT1 or SOAT2.
- cholesterol-ester-trico + H2O -> cholesterol + H+ + tricosanoic acid in the endoplasmic reticulum. MAR03715 (EC 3.1.1.13), encoded by LIPA or CEL.
- cholesterol + tetracosanoyl-CoA -> cholesterol-ester-tetraco + CoA in the endoplasmic reticulum. MAR03657 (EC 2.3.1.26), encoded by SOAT1 or SOAT2.
- cholesterol-ester-tetraco + H2O -> cholesterol + H+ + lignocerate in the endoplasmic reticulum. MAR03716 (EC 3.1.1.13), encoded by LIPA or CEL.
- (15Z)-tetracosenoyl-CoA + cholesterol -> cholesterol-ester-15-tetra + CoA in the endoplasmic reticulum. MAR03658 (EC 2.3.1.26), encoded by SOAT1 or SOAT2.
- cholesterol-ester-15-tetra + H2O -> cholesterol + H+ + nervonic acid in the endoplasmic reticulum. MAR03717 (EC 3.1.1.13), encoded by LIPA or CEL.
- cholesterol + hexacosanoyl-CoA -> cholesterol-ester-hexacosa + CoA in the endoplasmic reticulum. MAR03659 (EC 2.3.1.26), encoded by SOAT1 or SOAT2.
- cholesterol-ester-hexacosa + H2O -> cerotic acid + cholesterol + H+ in the endoplasmic reticulum. MAR03718 (EC 3.1.1.13), encoded by LIPA or CEL.
- cholesterol + hexacosenoyl-CoA -> cholesterol-ester-hexecose + CoA in the endoplasmic reticulum. MAR03660 (EC 2.3.1.26), encoded by SOAT1 or SOAT2.
- cholesterol-ester-hexecose + H2O -> cholesterol + H+ + ximenic acid in the endoplasmic reticulum. MAR03719 (EC 3.1.1.13), encoded by LIPA or CEL.
- cholesterol + linolenoyl-CoA -> cholesterol-ester-linolen + CoA in the endoplasmic reticulum. MAR03661 (EC 2.3.1.26), encoded by SOAT1 or SOAT2. PMID 2760547, 7822296, 9242919.
- cholesterol-ester-linolen + H2O -> cholesterol + H+ + linolenate in the endoplasmic reticulum. MAR03720 (EC 3.1.1.13), encoded by LIPA or CEL. PMID 11230747, 8112342.
- (6Z,9Z,12Z,15Z)-octadecatetraenoyl-CoA + cholesterol -> cholesterol-ester-6,9,12,15-octa + CoA in the endoplasmic reticulum. MAR03662 (EC 2.3.1.26), encoded by SOAT1 or SOAT2.
- cholesterol-ester-6,9,12,15-octa + H2O -> cholesterol + H+ + stearidonic acid in the endoplasmic reticulum. MAR03721 (EC 3.1.1.13), encoded by LIPA or CEL.
- (8Z,11Z,14Z,17Z)-eicosatetraenoyl-CoA + cholesterol -> cholesterol-ester-8,11,14,17-eico + CoA in the endoplasmic reticulum. MAR03663 (EC 2.3.1.26), encoded by SOAT1 or SOAT2.
- cholesterol-ester-8,11,14,17-eico + H2O -> cholesterol + H+ + omega-3-arachidonic acid in the endoplasmic reticulum. MAR03722 (EC 3.1.1.13), encoded by LIPA or CEL.
- (5Z,8Z,11Z,14Z,17Z)-eicosapentaenoyl-CoA + cholesterol -> cholesterol-ester-5,8,11,14,17-eico + CoA in the endoplasmic reticulum. MAR03664 (EC 2.3.1.26), encoded by SOAT1 or SOAT2.
- cholesterol-ester-5,8,11,14,17-eico + H2O -> cholesterol + EPA + H+ in the endoplasmic reticulum. MAR03723 (EC 3.1.1.13), encoded by LIPA or CEL.
- (7Z,10Z,13Z,16Z,19Z)-docosapentaenoyl-CoA + cholesterol -> cholesterol-ester-7,10,13,16,19-docosa + CoA in the endoplasmic reticulum. MAR03665 (EC 2.3.1.26), encoded by SOAT1 or SOAT2.
- cholesterol-ester-7,10,13,16,19-docosa + H2O -> cholesterol + DPA + H+ in the endoplasmic reticulum. MAR03724 (EC 3.1.1.13), encoded by LIPA or CEL.
- (9Z,12Z,15Z,18Z,21Z)-tetracosapentaenoyl-CoA + cholesterol -> cholesterol-ester-9,12,15,18,21-tetra + CoA in the endoplasmic reticulum. MAR03666 (EC 2.3.1.26), encoded by SOAT1 or SOAT2.
- cholesterol-ester-9,12,15,18,21-tetra + H2O -> (9Z,12Z,15Z,18Z,21Z)-TPA + cholesterol + H+ in the endoplasmic reticulum. MAR03725 (EC 3.1.1.13), encoded by LIPA or CEL.
- (6Z,9Z,12Z,15Z,18Z,21Z)-tetracosahexaenoyl-CoA + cholesterol -> cholesterol-ester-6,9,12,15,18,21-tetra + CoA in the endoplasmic reticulum. MAR03667 (EC 2.3.1.26), encoded by SOAT1 or SOAT2.
- cholesterol-ester-6,9,12,15,18,21-tetra + H2O -> (6Z,9Z,12Z,15Z,18Z,21Z)-THA + cholesterol + H+ in the endoplasmic reticulum. MAR03726 (EC 3.1.1.13), encoded by LIPA or CEL.
- (4Z,7Z,10Z,13Z,16Z,19Z)-docosahexaenoyl-CoA + cholesterol -> cholesterol-ester-4,7,10,13,16,19-doco + CoA in the endoplasmic reticulum. MAR03668 (EC 2.3.1.26), encoded by SOAT1 or SOAT2.
- cholesterol-ester-4,7,10,13,16,19-doco + H2O -> cholesterol + DHA + H+ in the endoplasmic reticulum. MAR03727 (EC 3.1.1.13), encoded by LIPA or CEL.
- (11Z,14Z,17Z)-eicosatrienoyl-CoA + cholesterol -> cholesterol-ester-11,14,17-eico + CoA in the endoplasmic reticulum. MAR03669 (EC 2.3.1.26), encoded by SOAT1 or SOAT2.
- cholesterol-ester-11,14,17-eico + H2O -> (11Z,14Z,17Z)-eicosatrienoic acid + cholesterol + H+ in the endoplasmic reticulum. MAR03728 (EC 3.1.1.13), encoded by LIPA or CEL.
- 13,16,19-docosatrienoyl-CoA + cholesterol -> cholesterol-ester-13,16,19-doco + CoA in the endoplasmic reticulum. MAR03670 (EC 2.3.1.26), encoded by SOAT1 or SOAT2.
- cholesterol-ester-13,16,19-doco + H2O -> 13,16,19-docosatrienoic acid + cholesterol + H+ in the endoplasmic reticulum. MAR03729 (EC 3.1.1.13), encoded by LIPA or CEL.
- 10,13,16,19-docosatetraenoyl-CoA + cholesterol -> cholesterol-ester-10,13,16,19-docosa + CoA in the endoplasmic reticulum. MAR03671 (EC 2.3.1.26), encoded by SOAT1 or SOAT2.
- 12,15,18,21-tetracosatetraenoyl-CoA + cholesterol -> cholesterol-ester-12,15,18,21-tetracosa + CoA in the endoplasmic reticulum. MAR03672 (EC 2.3.1.26), encoded by SOAT1 or SOAT2.
- cholesterol + linoleoyl-CoA -> cholesterol-ester-lin + CoA in the endoplasmic reticulum. MAR03673 (EC 2.3.1.26), encoded by SOAT1 or SOAT2. PMID 2760547, 7822296, 9242919.
- cholesterol-ester-lin + H2O -> cholesterol + H+ + linoleate in the endoplasmic reticulum. MAR03732 (EC 3.1.1.13), encoded by LIPA or CEL. PMID 11230747, 8112342.
- cholesterol + gamma-linolenoyl-CoA -> cholesterol-ester-gamma-lin + CoA in the endoplasmic reticulum. MAR03674 (EC 2.3.1.26), encoded by SOAT1 or SOAT2. PMID 2760547, 7822296, 9242919.
- cholesterol-ester-gamma-lin + H2O -> cholesterol + gamma-linolenate + H+ in the endoplasmic reticulum. MAR03733 (EC 3.1.1.13), encoded by LIPA or CEL. PMID 11230747, 8112342.
- cholesterol + dihomo-gamma-linolenoyl-CoA -> cholesterol-ester-dihomo-gamma + CoA in the endoplasmic reticulum. MAR03675 (EC 2.3.1.26), encoded by SOAT1 or SOAT2.
- cholesterol-ester-dihomo-gamma + H2O -> cholesterol + dihomo-gamma-linolenate + H+ in the endoplasmic reticulum. MAR03734 (EC 3.1.1.13), encoded by LIPA or CEL.
- arachidonyl-CoA + cholesterol -> cholesterol-ester-arach + CoA in the endoplasmic reticulum. MAR03676 (EC 2.3.1.26), encoded by SOAT1 or SOAT2. PMID 2760547, 7822296, 9242919.
- cholesterol-ester-arach + H2O -> arachidonate + cholesterol + H+ in the endoplasmic reticulum. MAR03735 (EC 3.1.1.13), encoded by LIPA or CEL. PMID 11230747, 8112342.
- (7Z,10Z,13Z,16Z)-docosatetraenoyl-CoA + cholesterol -> cholesterol-ester-7,10,13,16-docosa + CoA in the endoplasmic reticulum. MAR03677 (EC 2.3.1.26), encoded by SOAT1 or SOAT2.
- cholesterol-ester-7,10,13,16-docosa + H2O -> adrenic acid + cholesterol + H+ in the endoplasmic reticulum. MAR03736 (EC 3.1.1.13), encoded by LIPA or CEL.
- (9Z,12Z,15Z,18Z)-tetracosatetraenoyl-CoA + cholesterol -> cholesterol-ester-9,12,15,18-tetraco + CoA in the endoplasmic reticulum. MAR03678 (EC 2.3.1.26), encoded by SOAT1 or SOAT2.
- cholesterol-ester-9,12,15,18-tetraco + H2O -> (9Z,12Z,15Z,18Z)-TTA + cholesterol + H+ in the endoplasmic reticulum. MAR03737 (EC 3.1.1.13), encoded by LIPA or CEL.
- (6Z,9Z,12Z,15Z,18Z)-tetracosapentaenoyl-CoA + cholesterol -> cholesterol-ester-6,9,12,15,18-tetraco + CoA in the endoplasmic reticulum. MAR03679 (EC 2.3.1.26), encoded by SOAT1 or SOAT2.
- cholesterol-ester-6,9,12,15,18-tetraco + H2O -> (6Z,9Z,12Z,15Z,18Z)-TPA + cholesterol + H+ in the endoplasmic reticulum. MAR03738 (EC 3.1.1.13), encoded by LIPA or CEL.
- (4Z,7Z,10Z,13Z,16Z)-docosapentaenoyl-CoA + cholesterol -> cholesterol-ester-4,7,10,13,16-docosa + CoA in the endoplasmic reticulum. MAR03680 (EC 2.3.1.26), encoded by SOAT1 or SOAT2.
- cholesterol-ester-4,7,10,13,16-docosa + H2O -> (4Z,7Z,10Z,13Z,16Z)-DPA + cholesterol + H+ in the endoplasmic reticulum. MAR03739 (EC 3.1.1.13), encoded by LIPA or CEL.
- (11Z,14Z)-eicosadienoyl-CoA + cholesterol -> cholesterol-ester-11,14-eicosa + CoA in the endoplasmic reticulum. MAR03681 (EC 2.3.1.26), encoded by SOAT1 or SOAT2.
- cholesterol-ester-11,14-eicosa + H2O -> (11Z,14Z)-eicosadienoic acid + cholesterol + H+ in the endoplasmic reticulum. MAR03740 (EC 3.1.1.13), encoded by LIPA or CEL.
- (13Z,16Z)-docosadienoyl-CoA + cholesterol -> cholesterol-ester-13,16-docosa + CoA in the endoplasmic reticulum. MAR03682 (EC 2.3.1.26), encoded by SOAT1 or SOAT2.
- cholesterol-ester-13,16-docosa + H2O -> (13Z,16Z)-docosadienoic acid + cholesterol + H+ in the endoplasmic reticulum. MAR03741 (EC 3.1.1.13), encoded by LIPA or CEL.
- 10,13,16-docosatrienoyl-CoA + cholesterol -> cholesterol-ester-10,13,16-docosa + CoA in the endoplasmic reticulum. MAR03683 (EC 2.3.1.26), encoded by SOAT1 or SOAT2.